Carotenoid biosynthesis in Escherichia coli str. K-12 substr. MG1655
Subsystem of results_no_weight_file (opencobra/cobratoolbox), a genome-scale metabolic model of Escherichia coli str. K-12 substr. MG1655. It holds 351 reactions.
The model file names no subsystems; reactions are grouped by the subsystem or pathway that their identifiers have in BiGG, VMH, KEGG or MetaCyc, so a group may be only a fragment of its pathway.

1. Geranylgeranyl-diphosphate:geranylgeranyl-diphosphate
   2 Geranylgeranyl diphosphate <-> Diphosphate + Prephytoene diphosphate  (cytosol)

2. prephytoene diphosphate:geranylgeranyl-diphosphate
   Prephytoene diphosphate <-> Diphosphate + 15-cis-Phytoene  (cytosol)

3. prephytoene diphosphate:geranylgeranyl-diphosphate
   Prephytoene diphosphate <-> Diphosphate + Phytoene  (cytosol)

4. rxn11619
   A + Phytoene <-> AH2 + Phytofluene  (cytosol)

5. rxn11620
   A + Phytofluene <-> AH2 + zeta-Carotene  (cytosol)

6. zeta-Carotene, hydrogen-donor:oxygen oxidoreductase
   O2 + AH2 + zeta-Carotene <-> 2 H2O + A + Neurosporene  (cytosol)

7. Neurosporene, hydrogen-donor:oxygen oxidoreductase
   O2 + AH2 + Neurosporene <-> 2 H2O + A + Lycopene  (cytosol)

8. rxn03646
   Lycopene <-> gamma-Carotene  (cytosol)

9. rxn11574
   gamma-Carotene <-> caro  (cytosol)

10. rxn03648
   caro <-> Echinenone  (cytosol)

11. rxn07392
   Echinenone <-> 3-Hydroxyechinenone  (cytosol)

12. rxn07395
   beta-Cryptoxanthin <-> 3-Hydroxyechinenone  (cytosol)

13. rxn07397
   3-Hydroxyechinenone <-> Adonirubin  (cytosol)

14. R07567
   3-Hydroxyechinenone <-> Adonirubin  (cytosol)

15. rxn07399
   Canthaxanthin <-> Adonirubin  (cytosol)

16. rxn07403
   Adonirubin <-> Astaxanthin  (cytosol)

17. rxn07404
   Adonixanthin <-> Astaxanthin  (cytosol)

18. rxn07891
   Astaxanthin <-> Astaxanthin diester  (cytosol)

19. rxn07400
   3-Hydroxyechinenone <-> Adonixanthin  (cytosol)

20. 3-hydroxyechinenone,NADH:oxygen 3'-oxidoreductase
   3-Hydroxyechinenone <-> Adonixanthin  (cytosol)

21. rxn07402
   Zeaxanthin <-> Adonixanthin  (cytosol)

22. echinenone,NADH:oxygen 3-oxidoreductase
   Echinenone <-> 3-Hydroxyechinenone  (cytosol)

23. R07565
   beta-Cryptoxanthin <-> 3-Hydroxyechinenone  (cytosol)

24. rxn07394
   Echinenone <-> Canthaxanthin  (cytosol)

25. rxn07389
   caro <-> beta-Cryptoxanthin  (cytosol)

26. rxn07390
   beta-Cryptoxanthin <-> Zeaxanthin  (cytosol)

27. zeaxanthin,NADH:oxygen oxidoreductase
   H+ + NADH + O2 + Zeaxanthin <-> H2O + NAD+ + Antheraxanthin  (cytosol)

28. zeaxanthin,NADH:oxygen oxidoreductase
   H+ + NADH + O2 + Antheraxanthin <-> H2O + NAD+ + Violaxanthin  (cytosol)

29. violaxanthin-neoxanthin isomerase (epoxide-opening)
   Violaxanthin <-> Neoxanthin  (cytosol)

30. rxn04758
   Neoxanthin <-> 9'-cis-Neoxanthin  (cytosol)

31. rxn04760
   9-cis-Violaxanthin <-> 9'-cis-Neoxanthin  (cytosol)

32. 9'-cis-Neoxanthin:9-cis-epoxycarotenoid dioxygenase
   O2 + 9'-cis-Neoxanthin <-> Xanthoxin + C25-Allenic-apo-aldehyde  (cytosol)

33. 9-cis-Violaxanthin:9-cis-epoxycarotenoid dioxygenase
   O2 + 9-cis-Violaxanthin <-> Xanthoxin + C25-Epoxy-apo-aldehyde  (cytosol)

34. xanthoxin:NAD+ oxidoreductase
   NAD+ + Xanthoxin <-> H+ + NADH + Abscisic aldehyde  (cytosol)

35. abscisic-aldehyde:oxygen oxidoreductase
   H2O + O2 + Abscisic aldehyde <-> h2o2 + (-)-ABA  (cytosol)

36. rxn04765
   Xanthoxic acid <-> (-)-ABA  (cytosol)

37. rxn04768
   Abscisic alcohol <-> (-)-ABA  (cytosol)

38. abscisate,NADPH:oxygen oxidoreductase (8'-hydroxylating)
   H+ + NADPH + O2 + (-)-ABA <-> H2O + NADP+ + 8'-Hydroxyabscisate  (cytosol)

39. rxn07407
   8'-Hydroxyabscisate <-> Phaseic acid  (cytosol)

40. rxn07408
   Phaseic acid <-> Dihydrophaseic acid  (cytosol)

41. rxn07406
   udpg + (-)-ABA <-> UDP C9H11N2O12P2 + Abscisic acid glucose ester  (cytosol)

42. rxn07405
   2 udpg + Zeaxanthin <-> 2 UDP C9H11N2O12P2 + Zeaxanthin diglucoside  (cytosol)

43. rxn04767
   Abscisic aldehyde <-> Abscisic alcohol  (cytosol)

44. rxn04764
   Xanthoxin <-> Xanthoxic acid  (cytosol)

45. rxn04759
   Violaxanthin <-> 9-cis-Violaxanthin  (cytosol)

46. violaxanthin:ascorbate oxidoreductase
   ascb-L + Violaxanthin <-> H2O + Dehydroascorbate + Antheraxanthin  (cytosol)

47. antheraxanthin:ascorbate oxidoreductase
   ascb-L + Antheraxanthin <-> H2O + Dehydroascorbate + Zeaxanthin  (cytosol)

48. zeaxanthin,NADPH:oxygen oxidoreductase
   H+ + NADPH + O2 + Zeaxanthin <-> H2O + NADP+ + Antheraxanthin  (cytosol)

49. zeaxanthin,NAD(P)H:oxygen oxidoreductase
   H+ + NADPH + O2 + Antheraxanthin <-> H2O + NADP+ + Violaxanthin  (cytosol)

50. violaxanthin-capsorubin isomerase (ketone-forming)
   Violaxanthin <-> Capsorubin  (cytosol)

51. antheraxanthin-capsanthin isomerase (ketone-forming)
   Antheraxanthin <-> Capsanthin  (cytosol)

52. rxn07411
   Zeaxanthin <-> Thermozeaxanthin  (cytosol)

53. rxn07410
   Thermocryptoxanthin <-> Thermozeaxanthin  (cytosol)

54. rxn07412
   Thermozeaxanthin <-> Thermobiszeaxanthin  (cytosol)

55. rxn07632
   Zeaxanthin <-> Caloxanthin  (cytosol)

56. rxn07633
   Caloxanthin <-> Nostoxanthin  (cytosol)

57. rxn07409
   beta-Cryptoxanthin <-> Thermocryptoxanthin  (cytosol)

58. rxn07647
   caro <-> beta-Isorenieratene  (cytosol)

59. rxn07648
   beta-Isorenieratene <-> Isorenieratene  (cytosol)

60. R08988
   caro <-> Strigolactone ABC-rings  (cytosol)

61. R08989
   Strigolactone ABC-rings <-> 5-Deoxystrigol  (cytosol)

62. R08990
   5-Deoxystrigol <-> Strigol  (cytosol)

63. rxn07347
   H2O + gamma-Carotene <-> 1'-Hydroxy-gamma-carotene  (cytosol)

64. rxn07348
   1'-Hydroxy-gamma-carotene <-> Myxocoxanthin  (cytosol)

65. rxn07377
   1'-Hydroxy-gamma-carotene <-> 1'-Hydroxy-gamma-carotene glucoside  (cytosol)

66. rxn07378
   1'-Hydroxy-gamma-carotene glucoside <-> 1'-Hydroxy-gamma-carotene glucoside ester  (cytosol)

67. rxn07372
   gamma-Carotene <-> Chlorobactene  (cytosol)

68. rxn07374
   H2O + Chlorobactene <-> Hydroxychlorobactene  (cytosol)

69. rxn07375
   Hydroxychlorobactene <-> Hydroxychlorobactene glucoside  (cytosol)

70. rxn07376
   Hydroxychlorobactene glucoside <-> Hydroxychlorobactene glucoside ester  (cytosol)

71. rxn07386
   gamma-Carotene <-> (2'S)-Deoxymyxol 2'-alpha-L-fucoside  (cytosol)

72. rxn07387
   (2'S)-Deoxymyxol 2'-alpha-L-fucoside <-> (3R,2'S)-Myxol 2'-alpha-L-fucoside  (cytosol)

73. rxn07388
   (3R,2'S)-Myxol 2'-alpha-L-fucoside <-> (3S,2'S)-4-Ketomyxol 2'-alpha-L-fucoside  (cytosol)

74. rxn07643
   gamma-Carotene <-> (2'S)-Deoxymyxol 2'-(2,4-di-O-methyl-alpha-L-fucoside)  (cytosol)

75. rxn07385
   (2'S)-Deoxymyxol 2'-(2,4-di-O-methyl-alpha-L-fucoside) <-> (3R,2'S)-Myxol 2'-(2,4-di-O-methyl-alpha-L-fucoside)  (cytosol)

76. rxn04772
   Lycopene <-> delta-Carotene  (cytosol)

77. rxn04771
   delta-Carotene <-> alpha-Carotene  (cytosol)

78. rxn07361
   alpha-Carotene <-> Zeinoxanthin  (cytosol)

79. rxn07362
   Zeinoxanthin <-> Lutein  (cytosol)

80. alpha-cryptoxanthin,NADH:oxygen 3-oxidoreductase
   (3'R,6'R)-beta,epsilon-Caroten-3'-ol <-> Lutein  (cytosol)

81. alpha-carotene,hydrogen-donor:oxygen oxidoreductase (3'-hydroxylating)
   alpha-Carotene <-> (3'R,6'R)-beta,epsilon-Caroten-3'-ol  (cytosol)

82. rxn07631
   delta-Carotene <-> epsilon-Carotene  (cytosol)

83. rxn07343
   7,9,7',9'-Tetra-cis-lycopene <-> Lycopene  (cytosol)

84. 15-cis-phytoene:acceptor oxidoreductase (3,4-didehydrolycopene-forming)
   Lycopene <-> 3,4-Dehydrolycopene  (cytosol)

85. rxn07350
   H2O + Lycopene <-> Rhodopin  (cytosol)

86. 1-hydroxy-1,2-dihydrolycopene:acceptor oxidoreductase
   Rhodopin <-> 3,4-Dehydrorhodopin  (cytosol)

87. rxn07352
   amet + 3,4-Dehydrorhodopin <-> S-Adenosyl-L-homocysteine + Anhydrorhodovibrin  (cytosol)

88. rxn07353
   H2O + Anhydrorhodovibrin <-> Rhodovibrin  (cytosol)

89. 1-hydroxy-1,2-dihydrolycopene:acceptor oxidoreductase
   Rhodovibrin <-> Hydroxyspirilloxanthin  (cytosol)

90. rxn07355
   amet + Hydroxyspirilloxanthin <-> S-Adenosyl-L-homocysteine + Spirilloxanthin  (cytosol)

91. rxn07356
   O2 + Spirilloxanthin <-> H2O + 2-Ketospirilloxanthin  (cytosol)

92. rxn07357
   O2 + 2-Ketospirilloxanthin <-> H2O + 2,2'-Diketospirilloxanthin  (cytosol)

93. rxn07358
   amet + Rhodopin <-> S-Adenosyl-L-homocysteine + 3,4-Dihydroanhydrorhodovibrin  (cytosol)

94. rxn07359
   H2O + 3,4-Dihydroanhydrorhodovibrin <-> 3',4'-Dihydrorhodovibrin  (cytosol)

95. rxn07360
   amet + 3',4'-Dihydrorhodovibrin <-> S-Adenosyl-L-homocysteine + 3,4,3',4'-Tetrahydrospirilloxanthin  (cytosol)

96. rxn07366
   amet + Demethylspheroidene <-> S-Adenosyl-L-homocysteine + Spheroidene  (cytosol)

97. rxn07367
   H2O + Spheroidene <-> Hydroxyspheroidene  (cytosol)

98. rxn07369
   O2 + Hydroxyspheroidene <-> H2O + Hydroxyspheroidenone  (cytosol)

99. rxn07370
   H2O + Spheroidenone <-> Hydroxyspheroidenone  (cytosol)

100. rxn07368
   O2 + Spheroidene <-> H2O + Spheroidenone  (cytosol)

101. rxn07625
   Rhodopin <-> Rhodopinal  (cytosol)

102. rxn07634
   Rhodopinal <-> Rhodopinal glucoside  (cytosol)

103. rxn07635
   Lycopene <-> (2S,2'S)-Oscillol  (cytosol)

104. rxn07636
   (2S,2'S)-Oscillol <-> (2S,2'S)-Oscillol 2,2'-di(alpha-L-fucoside)  (cytosol)

105. rxn07637
   Lycopene <-> R.g.-Keto I  (cytosol)

106. rxn07638
   R.g.-Keto I <-> R.g.-Keto III  (cytosol)

107. rxn07639
   R.g.-Keto I <-> Thiothece-474  (cytosol)

108. rxn07640
   Thiothece-474 <-> Okenone  (cytosol)

109. rxn11625
   Neurosporene <-> beta-Zeacarotene  (cytosol)

110. rxn07646
   beta-Zeacarotene <-> 7,8-Dihydro-beta-carotene  (cytosol)

111. rxn07363
   H2O + Neurosporene <-> Chloroxanthin  (cytosol)

112. rxn07364
   Chloroxanthin <-> Methoxyneurosporene  (cytosol)

113. 1-hydroxy-1,2-dihydrolycopene:acceptor oxidoreductase
   Chloroxanthin <-> Demethylspheroidene  (cytosol)

114. rxn07468
   Dehydrosqualene <-> 4,4'-Diaponeurosporene  (cytosol)

115. 4,4'-diaponeurosporene oxidase
   4,4'-Diaponeurosporene <-> 4,4'-Diaponeurosporenic acid  (cytosol)

116. 4,4'-diaponeurosporenoate glucosyltransferase
   4,4'-Diaponeurosporenic acid <-> Glycosyl-4,4'-diaponeurosporenoate  (cytosol)

117. rxn07471
   Glycosyl-4,4'-diaponeurosporenoate <-> Staphyloxanthin  (cytosol)

118. Geranylgeranyl-diphosphate:geranylgeranyl-diphosphate
   2 Geranylgeranyl diphosphate <-> Diphosphate + Prephytoene diphosphate  (extracellular space)

119. prephytoene diphosphate:geranylgeranyl-diphosphate
   Prephytoene diphosphate <-> Diphosphate + 15-cis-Phytoene  (extracellular space)

120. prephytoene diphosphate:geranylgeranyl-diphosphate
   Prephytoene diphosphate <-> Diphosphate + Phytoene  (extracellular space)

121. rxn11619
   A + Phytoene <-> AH2 + Phytofluene  (extracellular space)

122. rxn11620
   A + Phytofluene <-> AH2 + zeta-Carotene  (extracellular space)

123. zeta-Carotene, hydrogen-donor:oxygen oxidoreductase
   O2 + AH2 + zeta-Carotene <-> 2 H2O + A + Neurosporene  (extracellular space)

124. Neurosporene, hydrogen-donor:oxygen oxidoreductase
   O2 + AH2 + Neurosporene <-> 2 H2O + A + Lycopene  (extracellular space)

125. rxn03646
   Lycopene <-> gamma-Carotene  (extracellular space)

126. rxn11574
   gamma-Carotene <-> caro  (extracellular space)

127. rxn03648
   caro <-> Echinenone  (extracellular space)

128. rxn07392
   Echinenone <-> 3-Hydroxyechinenone  (extracellular space)

129. rxn07395
   beta-Cryptoxanthin <-> 3-Hydroxyechinenone  (extracellular space)

130. rxn07397
   3-Hydroxyechinenone <-> Adonirubin  (extracellular space)

131. R07567
   3-Hydroxyechinenone <-> Adonirubin  (extracellular space)

132. rxn07399
   Canthaxanthin <-> Adonirubin  (extracellular space)

133. rxn07403
   Adonirubin <-> Astaxanthin  (extracellular space)

134. rxn07404
   Adonixanthin <-> Astaxanthin  (extracellular space)

135. rxn07891
   Astaxanthin <-> Astaxanthin diester  (extracellular space)

136. rxn07400
   3-Hydroxyechinenone <-> Adonixanthin  (extracellular space)

137. 3-hydroxyechinenone,NADH:oxygen 3'-oxidoreductase
   3-Hydroxyechinenone <-> Adonixanthin  (extracellular space)

138. rxn07402
   Zeaxanthin <-> Adonixanthin  (extracellular space)

139. echinenone,NADH:oxygen 3-oxidoreductase
   Echinenone <-> 3-Hydroxyechinenone  (extracellular space)

140. R07565
   beta-Cryptoxanthin <-> 3-Hydroxyechinenone  (extracellular space)

141. rxn07394
   Echinenone <-> Canthaxanthin  (extracellular space)

142. rxn07389
   caro <-> beta-Cryptoxanthin  (extracellular space)

143. rxn07390
   beta-Cryptoxanthin <-> Zeaxanthin  (extracellular space)

144. zeaxanthin,NADH:oxygen oxidoreductase
   H+ + O2 + NADH + Zeaxanthin <-> H2O + NAD+ + Antheraxanthin  (extracellular space)

145. zeaxanthin,NADH:oxygen oxidoreductase
   H+ + O2 + NADH + Antheraxanthin <-> H2O + NAD+ + Violaxanthin  (extracellular space)

146. violaxanthin-neoxanthin isomerase (epoxide-opening)
   Violaxanthin <-> Neoxanthin  (extracellular space)

147. rxn04758
   Neoxanthin <-> 9'-cis-Neoxanthin  (extracellular space)

148. rxn04760
   9-cis-Violaxanthin <-> 9'-cis-Neoxanthin  (extracellular space)

149. 9'-cis-Neoxanthin:9-cis-epoxycarotenoid dioxygenase
   O2 + 9'-cis-Neoxanthin <-> Xanthoxin + C25-Allenic-apo-aldehyde  (extracellular space)

150. 9-cis-Violaxanthin:9-cis-epoxycarotenoid dioxygenase
   O2 + 9-cis-Violaxanthin <-> Xanthoxin + C25-Epoxy-apo-aldehyde  (extracellular space)

151. xanthoxin:NAD+ oxidoreductase
   NAD+ + Xanthoxin <-> H+ + NADH + Abscisic aldehyde  (extracellular space)

152. abscisic-aldehyde:oxygen oxidoreductase
   H2O + O2 + Abscisic aldehyde <-> h2o2 + (-)-ABA  (extracellular space)

153. rxn04765
   Xanthoxic acid <-> (-)-ABA  (extracellular space)

154. rxn04768
   Abscisic alcohol <-> (-)-ABA  (extracellular space)

155. abscisate,NADPH:oxygen oxidoreductase (8'-hydroxylating)
   H+ + O2 + NADPH + (-)-ABA <-> H2O + NADP+ + 8'-Hydroxyabscisate  (extracellular space)

156. rxn07407
   8'-Hydroxyabscisate <-> Phaseic acid  (extracellular space)

157. rxn07408
   Phaseic acid <-> Dihydrophaseic acid  (extracellular space)

158. rxn07406
   udpg + (-)-ABA <-> UDP C9H11N2O12P2 + Abscisic acid glucose ester  (extracellular space)

159. rxn07405
   2 udpg + Zeaxanthin <-> 2 UDP C9H11N2O12P2 + Zeaxanthin diglucoside  (extracellular space)

160. rxn04767
   Abscisic aldehyde <-> Abscisic alcohol  (extracellular space)

161. rxn04764
   Xanthoxin <-> Xanthoxic acid  (extracellular space)

162. rxn04759
   Violaxanthin <-> 9-cis-Violaxanthin  (extracellular space)

163. violaxanthin:ascorbate oxidoreductase
   ascb-L + Violaxanthin <-> H2O + Dehydroascorbate + Antheraxanthin  (extracellular space)

164. antheraxanthin:ascorbate oxidoreductase
   ascb-L + Antheraxanthin <-> H2O + Dehydroascorbate + Zeaxanthin  (extracellular space)

165. zeaxanthin,NADPH:oxygen oxidoreductase
   H+ + O2 + NADPH + Zeaxanthin <-> H2O + NADP+ + Antheraxanthin  (extracellular space)

166. zeaxanthin,NAD(P)H:oxygen oxidoreductase
   H+ + O2 + NADPH + Antheraxanthin <-> H2O + NADP+ + Violaxanthin  (extracellular space)

167. violaxanthin-capsorubin isomerase (ketone-forming)
   Violaxanthin <-> Capsorubin  (extracellular space)

168. antheraxanthin-capsanthin isomerase (ketone-forming)
   Antheraxanthin <-> Capsanthin  (extracellular space)

169. rxn07411
   Zeaxanthin <-> Thermozeaxanthin  (extracellular space)

170. rxn07410
   Thermocryptoxanthin <-> Thermozeaxanthin  (extracellular space)

171. rxn07412
   Thermozeaxanthin <-> Thermobiszeaxanthin  (extracellular space)

172. rxn07632
   Zeaxanthin <-> Caloxanthin  (extracellular space)

173. rxn07633
   Caloxanthin <-> Nostoxanthin  (extracellular space)

174. rxn07409
   beta-Cryptoxanthin <-> Thermocryptoxanthin  (extracellular space)

175. rxn07647
   caro <-> beta-Isorenieratene  (extracellular space)

176. rxn07648
   beta-Isorenieratene <-> Isorenieratene  (extracellular space)

177. R08988
   caro <-> Strigolactone ABC-rings  (extracellular space)

178. R08989
   Strigolactone ABC-rings <-> 5-Deoxystrigol  (extracellular space)

179. R08990
   5-Deoxystrigol <-> Strigol  (extracellular space)

180. rxn07347
   H2O + gamma-Carotene <-> 1'-Hydroxy-gamma-carotene  (extracellular space)

181. rxn07348
   1'-Hydroxy-gamma-carotene <-> Myxocoxanthin  (extracellular space)

182. rxn07377
   1'-Hydroxy-gamma-carotene <-> 1'-Hydroxy-gamma-carotene glucoside  (extracellular space)

183. rxn07378
   1'-Hydroxy-gamma-carotene glucoside <-> 1'-Hydroxy-gamma-carotene glucoside ester  (extracellular space)

184. rxn07372
   gamma-Carotene <-> Chlorobactene  (extracellular space)

185. rxn07374
   H2O + Chlorobactene <-> Hydroxychlorobactene  (extracellular space)

186. rxn07375
   Hydroxychlorobactene <-> Hydroxychlorobactene glucoside  (extracellular space)

187. rxn07376
   Hydroxychlorobactene glucoside <-> Hydroxychlorobactene glucoside ester  (extracellular space)

188. rxn07386
   gamma-Carotene <-> (2'S)-Deoxymyxol 2'-alpha-L-fucoside  (extracellular space)

189. rxn07387
   (2'S)-Deoxymyxol 2'-alpha-L-fucoside <-> (3R,2'S)-Myxol 2'-alpha-L-fucoside  (extracellular space)

190. rxn07388
   (3R,2'S)-Myxol 2'-alpha-L-fucoside <-> (3S,2'S)-4-Ketomyxol 2'-alpha-L-fucoside  (extracellular space)

191. rxn07643
   gamma-Carotene <-> (2'S)-Deoxymyxol 2'-(2,4-di-O-methyl-alpha-L-fucoside)  (extracellular space)

192. rxn07385
   (2'S)-Deoxymyxol 2'-(2,4-di-O-methyl-alpha-L-fucoside) <-> (3R,2'S)-Myxol 2'-(2,4-di-O-methyl-alpha-L-fucoside)  (extracellular space)

193. rxn04772
   Lycopene <-> delta-Carotene  (extracellular space)

194. rxn04771
   delta-Carotene <-> alpha-Carotene  (extracellular space)

195. rxn07361
   alpha-Carotene <-> Zeinoxanthin  (extracellular space)

196. rxn07362
   Zeinoxanthin <-> Lutein  (extracellular space)

197. alpha-cryptoxanthin,NADH:oxygen 3-oxidoreductase
   (3'R,6'R)-beta,epsilon-Caroten-3'-ol <-> Lutein  (extracellular space)

198. alpha-carotene,hydrogen-donor:oxygen oxidoreductase (3'-hydroxylating)
   alpha-Carotene <-> (3'R,6'R)-beta,epsilon-Caroten-3'-ol  (extracellular space)

199. rxn07631
   delta-Carotene <-> epsilon-Carotene  (extracellular space)

200. rxn07343
   7,9,7',9'-Tetra-cis-lycopene <-> Lycopene  (extracellular space)

201. 15-cis-phytoene:acceptor oxidoreductase (3,4-didehydrolycopene-forming)
   Lycopene <-> 3,4-Dehydrolycopene  (extracellular space)

202. rxn07350
   H2O + Lycopene <-> Rhodopin  (extracellular space)

203. 1-hydroxy-1,2-dihydrolycopene:acceptor oxidoreductase
   Rhodopin <-> 3,4-Dehydrorhodopin  (extracellular space)

204. rxn07352
   amet + 3,4-Dehydrorhodopin <-> S-Adenosyl-L-homocysteine + Anhydrorhodovibrin  (extracellular space)

205. rxn07353
   H2O + Anhydrorhodovibrin <-> Rhodovibrin  (extracellular space)

206. 1-hydroxy-1,2-dihydrolycopene:acceptor oxidoreductase
   Rhodovibrin <-> Hydroxyspirilloxanthin  (extracellular space)

207. rxn07355
   amet + Hydroxyspirilloxanthin <-> S-Adenosyl-L-homocysteine + Spirilloxanthin  (extracellular space)

208. rxn07356
   O2 + Spirilloxanthin <-> H2O + 2-Ketospirilloxanthin  (extracellular space)

209. rxn07357
   O2 + 2-Ketospirilloxanthin <-> H2O + 2,2'-Diketospirilloxanthin  (extracellular space)

210. rxn07358
   amet + Rhodopin <-> S-Adenosyl-L-homocysteine + 3,4-Dihydroanhydrorhodovibrin  (extracellular space)

211. rxn07359
   H2O + 3,4-Dihydroanhydrorhodovibrin <-> 3',4'-Dihydrorhodovibrin  (extracellular space)

212. rxn07360
   amet + 3',4'-Dihydrorhodovibrin <-> S-Adenosyl-L-homocysteine + 3,4,3',4'-Tetrahydrospirilloxanthin  (extracellular space)

213. rxn07366
   amet + Demethylspheroidene <-> S-Adenosyl-L-homocysteine + Spheroidene  (extracellular space)

214. rxn07367
   H2O + Spheroidene <-> Hydroxyspheroidene  (extracellular space)

215. rxn07369
   O2 + Hydroxyspheroidene <-> H2O + Hydroxyspheroidenone  (extracellular space)

216. rxn07370
   H2O + Spheroidenone <-> Hydroxyspheroidenone  (extracellular space)

217. rxn07368
   O2 + Spheroidene <-> H2O + Spheroidenone  (extracellular space)

218. rxn07625
   Rhodopin <-> Rhodopinal  (extracellular space)

219. rxn07634
   Rhodopinal <-> Rhodopinal glucoside  (extracellular space)

220. rxn07635
   Lycopene <-> (2S,2'S)-Oscillol  (extracellular space)

221. rxn07636
   (2S,2'S)-Oscillol <-> (2S,2'S)-Oscillol 2,2'-di(alpha-L-fucoside)  (extracellular space)

222. rxn07637
   Lycopene <-> R.g.-Keto I  (extracellular space)

223. rxn07638
   R.g.-Keto I <-> R.g.-Keto III  (extracellular space)

224. rxn07639
   R.g.-Keto I <-> Thiothece-474  (extracellular space)

225. rxn07640
   Thiothece-474 <-> Okenone  (extracellular space)

226. rxn11625
   Neurosporene <-> beta-Zeacarotene  (extracellular space)

227. rxn07646
   beta-Zeacarotene <-> 7,8-Dihydro-beta-carotene  (extracellular space)

228. rxn07363
   H2O + Neurosporene <-> Chloroxanthin  (extracellular space)

229. rxn07364
   Chloroxanthin <-> Methoxyneurosporene  (extracellular space)

230. 1-hydroxy-1,2-dihydrolycopene:acceptor oxidoreductase
   Chloroxanthin <-> Demethylspheroidene  (extracellular space)

231. rxn07468
   Dehydrosqualene <-> 4,4'-Diaponeurosporene  (extracellular space)

232. 4,4'-diaponeurosporene oxidase
   4,4'-Diaponeurosporene <-> 4,4'-Diaponeurosporenic acid  (extracellular space)

233. 4,4'-diaponeurosporenoate glucosyltransferase
   4,4'-Diaponeurosporenic acid <-> Glycosyl-4,4'-diaponeurosporenoate  (extracellular space)

234. rxn07471
   Glycosyl-4,4'-diaponeurosporenoate <-> Staphyloxanthin  (extracellular space)

235. Geranylgeranyl-diphosphate:geranylgeranyl-diphosphate
   2 Geranylgeranyl diphosphate <-> Diphosphate + Prephytoene diphosphate  (periplasm)

236. prephytoene diphosphate:geranylgeranyl-diphosphate
   Prephytoene diphosphate <-> Diphosphate + 15-cis-Phytoene  (periplasm)

237. prephytoene diphosphate:geranylgeranyl-diphosphate
   Prephytoene diphosphate <-> Diphosphate + Phytoene  (periplasm)

238. rxn11619
   A + Phytoene <-> AH2 + Phytofluene  (periplasm)

239. rxn11620
   A + Phytofluene <-> AH2 + zeta-Carotene  (periplasm)

240. zeta-Carotene, hydrogen-donor:oxygen oxidoreductase
   O2 + AH2 + zeta-Carotene <-> 2 H2O + A + Neurosporene  (periplasm)

241. Neurosporene, hydrogen-donor:oxygen oxidoreductase
   O2 + AH2 + Neurosporene <-> 2 H2O + A + Lycopene  (periplasm)

242. rxn03646
   Lycopene <-> gamma-Carotene  (periplasm)

243. rxn11574
   gamma-Carotene <-> caro  (periplasm)

244. rxn03648
   caro <-> Echinenone  (periplasm)

245. rxn07392
   Echinenone <-> 3-Hydroxyechinenone  (periplasm)

246. rxn07395
   beta-Cryptoxanthin <-> 3-Hydroxyechinenone  (periplasm)

247. rxn07397
   3-Hydroxyechinenone <-> Adonirubin  (periplasm)

248. R07567
   3-Hydroxyechinenone <-> Adonirubin  (periplasm)

249. rxn07399
   Canthaxanthin <-> Adonirubin  (periplasm)

250. rxn07403
   Adonirubin <-> Astaxanthin  (periplasm)

251. rxn07404
   Adonixanthin <-> Astaxanthin  (periplasm)

252. rxn07891
   Astaxanthin <-> Astaxanthin diester  (periplasm)

253. rxn07400
   3-Hydroxyechinenone <-> Adonixanthin  (periplasm)

254. 3-hydroxyechinenone,NADH:oxygen 3'-oxidoreductase
   3-Hydroxyechinenone <-> Adonixanthin  (periplasm)

255. rxn07402
   Zeaxanthin <-> Adonixanthin  (periplasm)

256. echinenone,NADH:oxygen 3-oxidoreductase
   Echinenone <-> 3-Hydroxyechinenone  (periplasm)

257. R07565
   beta-Cryptoxanthin <-> 3-Hydroxyechinenone  (periplasm)

258. rxn07394
   Echinenone <-> Canthaxanthin  (periplasm)

259. rxn07389
   caro <-> beta-Cryptoxanthin  (periplasm)

260. rxn07390
   beta-Cryptoxanthin <-> Zeaxanthin  (periplasm)

261. zeaxanthin,NADH:oxygen oxidoreductase
   H+ + O2 + NADH + Zeaxanthin <-> H2O + NAD+ + Antheraxanthin  (periplasm)

262. zeaxanthin,NADH:oxygen oxidoreductase
   H+ + O2 + NADH + Antheraxanthin <-> H2O + NAD+ + Violaxanthin  (periplasm)

263. violaxanthin-neoxanthin isomerase (epoxide-opening)
   Violaxanthin <-> Neoxanthin  (periplasm)

264. rxn04758
   Neoxanthin <-> 9'-cis-Neoxanthin  (periplasm)

265. rxn04760
   9-cis-Violaxanthin <-> 9'-cis-Neoxanthin  (periplasm)

266. 9'-cis-Neoxanthin:9-cis-epoxycarotenoid dioxygenase
   O2 + 9'-cis-Neoxanthin <-> Xanthoxin + C25-Allenic-apo-aldehyde  (periplasm)

267. 9-cis-Violaxanthin:9-cis-epoxycarotenoid dioxygenase
   O2 + 9-cis-Violaxanthin <-> Xanthoxin + C25-Epoxy-apo-aldehyde  (periplasm)

268. xanthoxin:NAD+ oxidoreductase
   NAD+ + Xanthoxin <-> H+ + NADH + Abscisic aldehyde  (periplasm)

269. abscisic-aldehyde:oxygen oxidoreductase
   H2O + O2 + Abscisic aldehyde <-> h2o2 + (-)-ABA  (periplasm)

270. rxn04765
   Xanthoxic acid <-> (-)-ABA  (periplasm)

271. rxn04768
   Abscisic alcohol <-> (-)-ABA  (periplasm)

272. abscisate,NADPH:oxygen oxidoreductase (8'-hydroxylating)
   H+ + O2 + NADPH + (-)-ABA <-> H2O + NADP+ + 8'-Hydroxyabscisate  (periplasm)

273. rxn07407
   8'-Hydroxyabscisate <-> Phaseic acid  (periplasm)

274. rxn07408
   Phaseic acid <-> Dihydrophaseic acid  (periplasm)

275. rxn07406
   udpg + (-)-ABA <-> UDP C9H11N2O12P2 + Abscisic acid glucose ester  (periplasm)

276. rxn07405
   2 udpg + Zeaxanthin <-> 2 UDP C9H11N2O12P2 + Zeaxanthin diglucoside  (periplasm)

277. rxn04767
   Abscisic aldehyde <-> Abscisic alcohol  (periplasm)

278. rxn04764
   Xanthoxin <-> Xanthoxic acid  (periplasm)

279. rxn04759
   Violaxanthin <-> 9-cis-Violaxanthin  (periplasm)

280. violaxanthin:ascorbate oxidoreductase
   ascb-L + Violaxanthin <-> H2O + Dehydroascorbate + Antheraxanthin  (periplasm)

281. antheraxanthin:ascorbate oxidoreductase
   ascb-L + Antheraxanthin <-> H2O + Dehydroascorbate + Zeaxanthin  (periplasm)

282. zeaxanthin,NADPH:oxygen oxidoreductase
   H+ + O2 + NADPH + Zeaxanthin <-> H2O + NADP+ + Antheraxanthin  (periplasm)

283. zeaxanthin,NAD(P)H:oxygen oxidoreductase
   H+ + O2 + NADPH + Antheraxanthin <-> H2O + NADP+ + Violaxanthin  (periplasm)

284. violaxanthin-capsorubin isomerase (ketone-forming)
   Violaxanthin <-> Capsorubin  (periplasm)

285. antheraxanthin-capsanthin isomerase (ketone-forming)
   Antheraxanthin <-> Capsanthin  (periplasm)

286. rxn07411
   Zeaxanthin <-> Thermozeaxanthin  (periplasm)

287. rxn07410
   Thermocryptoxanthin <-> Thermozeaxanthin  (periplasm)

288. rxn07412
   Thermozeaxanthin <-> Thermobiszeaxanthin  (periplasm)

289. rxn07632
   Zeaxanthin <-> Caloxanthin  (periplasm)

290. rxn07633
   Caloxanthin <-> Nostoxanthin  (periplasm)

291. rxn07409
   beta-Cryptoxanthin <-> Thermocryptoxanthin  (periplasm)

292. rxn07647
   caro <-> beta-Isorenieratene  (periplasm)

293. rxn07648
   beta-Isorenieratene <-> Isorenieratene  (periplasm)

294. R08988
   caro <-> Strigolactone ABC-rings  (periplasm)

295. R08989
   Strigolactone ABC-rings <-> 5-Deoxystrigol  (periplasm)

296. R08990
   5-Deoxystrigol <-> Strigol  (periplasm)

297. rxn07347
   H2O + gamma-Carotene <-> 1'-Hydroxy-gamma-carotene  (periplasm)

298. rxn07348
   1'-Hydroxy-gamma-carotene <-> Myxocoxanthin  (periplasm)

299. rxn07377
   1'-Hydroxy-gamma-carotene <-> 1'-Hydroxy-gamma-carotene glucoside  (periplasm)

300. rxn07378
   1'-Hydroxy-gamma-carotene glucoside <-> 1'-Hydroxy-gamma-carotene glucoside ester  (periplasm)

301. rxn07372
   gamma-Carotene <-> Chlorobactene  (periplasm)

302. rxn07374
   H2O + Chlorobactene <-> Hydroxychlorobactene  (periplasm)

303. rxn07375
   Hydroxychlorobactene <-> Hydroxychlorobactene glucoside  (periplasm)

304. rxn07376
   Hydroxychlorobactene glucoside <-> Hydroxychlorobactene glucoside ester  (periplasm)

305. rxn07386
   gamma-Carotene <-> (2'S)-Deoxymyxol 2'-alpha-L-fucoside  (periplasm)

306. rxn07387
   (2'S)-Deoxymyxol 2'-alpha-L-fucoside <-> (3R,2'S)-Myxol 2'-alpha-L-fucoside  (periplasm)

307. rxn07388
   (3R,2'S)-Myxol 2'-alpha-L-fucoside <-> (3S,2'S)-4-Ketomyxol 2'-alpha-L-fucoside  (periplasm)

308. rxn07643
   gamma-Carotene <-> (2'S)-Deoxymyxol 2'-(2,4-di-O-methyl-alpha-L-fucoside)  (periplasm)

309. rxn07385
   (2'S)-Deoxymyxol 2'-(2,4-di-O-methyl-alpha-L-fucoside) <-> (3R,2'S)-Myxol 2'-(2,4-di-O-methyl-alpha-L-fucoside)  (periplasm)

310. rxn04772
   Lycopene <-> delta-Carotene  (periplasm)

311. rxn04771
   delta-Carotene <-> alpha-Carotene  (periplasm)

312. rxn07361
   alpha-Carotene <-> Zeinoxanthin  (periplasm)

313. rxn07362
   Zeinoxanthin <-> Lutein  (periplasm)

314. alpha-cryptoxanthin,NADH:oxygen 3-oxidoreductase
   (3'R,6'R)-beta,epsilon-Caroten-3'-ol <-> Lutein  (periplasm)

315. alpha-carotene,hydrogen-donor:oxygen oxidoreductase (3'-hydroxylating)
   alpha-Carotene <-> (3'R,6'R)-beta,epsilon-Caroten-3'-ol  (periplasm)

316. rxn07631
   delta-Carotene <-> epsilon-Carotene  (periplasm)

317. rxn07343
   7,9,7',9'-Tetra-cis-lycopene <-> Lycopene  (periplasm)

318. 15-cis-phytoene:acceptor oxidoreductase (3,4-didehydrolycopene-forming)
   Lycopene <-> 3,4-Dehydrolycopene  (periplasm)

319. rxn07350
   H2O + Lycopene <-> Rhodopin  (periplasm)

320. 1-hydroxy-1,2-dihydrolycopene:acceptor oxidoreductase
   Rhodopin <-> 3,4-Dehydrorhodopin  (periplasm)

321. rxn07352
   amet + 3,4-Dehydrorhodopin <-> S-Adenosyl-L-homocysteine + Anhydrorhodovibrin  (periplasm)

322. rxn07353
   H2O + Anhydrorhodovibrin <-> Rhodovibrin  (periplasm)

323. 1-hydroxy-1,2-dihydrolycopene:acceptor oxidoreductase
   Rhodovibrin <-> Hydroxyspirilloxanthin  (periplasm)

324. rxn07355
   amet + Hydroxyspirilloxanthin <-> S-Adenosyl-L-homocysteine + Spirilloxanthin  (periplasm)

325. rxn07356
   O2 + Spirilloxanthin <-> H2O + 2-Ketospirilloxanthin  (periplasm)

326. rxn07357
   O2 + 2-Ketospirilloxanthin <-> H2O + 2,2'-Diketospirilloxanthin  (periplasm)

327. rxn07358
   amet + Rhodopin <-> S-Adenosyl-L-homocysteine + 3,4-Dihydroanhydrorhodovibrin  (periplasm)

328. rxn07359
   H2O + 3,4-Dihydroanhydrorhodovibrin <-> 3',4'-Dihydrorhodovibrin  (periplasm)

329. rxn07360
   amet + 3',4'-Dihydrorhodovibrin <-> S-Adenosyl-L-homocysteine + 3,4,3',4'-Tetrahydrospirilloxanthin  (periplasm)

330. rxn07366
   amet + Demethylspheroidene <-> S-Adenosyl-L-homocysteine + Spheroidene  (periplasm)

331. rxn07367
   H2O + Spheroidene <-> Hydroxyspheroidene  (periplasm)

332. rxn07369
   O2 + Hydroxyspheroidene <-> H2O + Hydroxyspheroidenone  (periplasm)

333. rxn07370
   H2O + Spheroidenone <-> Hydroxyspheroidenone  (periplasm)

334. rxn07368
   O2 + Spheroidene <-> H2O + Spheroidenone  (periplasm)

335. rxn07625
   Rhodopin <-> Rhodopinal  (periplasm)

336. rxn07634
   Rhodopinal <-> Rhodopinal glucoside  (periplasm)

337. rxn07635
   Lycopene <-> (2S,2'S)-Oscillol  (periplasm)

338. rxn07636
   (2S,2'S)-Oscillol <-> (2S,2'S)-Oscillol 2,2'-di(alpha-L-fucoside)  (periplasm)

339. rxn07637
   Lycopene <-> R.g.-Keto I  (periplasm)

340. rxn07638
   R.g.-Keto I <-> R.g.-Keto III  (periplasm)

341. rxn07639
   R.g.-Keto I <-> Thiothece-474  (periplasm)

342. rxn07640
   Thiothece-474 <-> Okenone  (periplasm)

343. rxn11625
   Neurosporene <-> beta-Zeacarotene  (periplasm)

344. rxn07646
   beta-Zeacarotene <-> 7,8-Dihydro-beta-carotene  (periplasm)

345. rxn07363
   H2O + Neurosporene <-> Chloroxanthin  (periplasm)

346. rxn07364
   Chloroxanthin <-> Methoxyneurosporene  (periplasm)

347. 1-hydroxy-1,2-dihydrolycopene:acceptor oxidoreductase
   Chloroxanthin <-> Demethylspheroidene  (periplasm)

348. rxn07468
   Dehydrosqualene <-> 4,4'-Diaponeurosporene  (periplasm)

349. 4,4'-diaponeurosporene oxidase
   4,4'-Diaponeurosporene <-> 4,4'-Diaponeurosporenic acid  (periplasm)

350. 4,4'-diaponeurosporenoate glucosyltransferase
   4,4'-Diaponeurosporenic acid <-> Glycosyl-4,4'-diaponeurosporenoate  (periplasm)

351. rxn07471
   Glycosyl-4,4'-diaponeurosporenoate <-> Staphyloxanthin  (periplasm)